eciCHO3595_unblocked (LewisLabUCSD/iCHO3K): Transport, Nuclear
Organism: an organism or community that the file does not name
60 reactions and 3 genes.
The model file names no subsystems; reactions are grouped by the subsystem or pathway that their identifiers have in BiGG, VMH, KEGG or MetaCyc, so a group may be only a fragment of its pathway.

- 1-alpha,25-dihydroxyvitamin d3 [cytosol] => 1-alpha,25-dihydroxyvitamin d3 [nucleus]. tanslocation of 1-alpha,25-Dihydroxyvitamin D3 to nucleus, encoded by G_100767048.
- 3',5'-cyclic gmp [cytosol] <=> 3',5'-cyclic gmp [nucleus]. 35cGMP nuclear transport, no gene assigned.
- 4-aminobutanoate [cytosol] => 4-aminobutanoate [nucleus]. transport of GABA, no gene assigned.
- acetyl-coa [cytosol] <=> acetyl-coa [nucleus]. acetyl-CoA transport, nuclear, no gene assigned.
- acetylcholine [nucleus] <=> acetylcholine [cytosol]. Acetylcholin transport, nuclear trhough pores, no gene assigned.
- n-acetylneuraminate [cytosol] => n-acetylneuraminate [nucleus]. N-acetylneuraminate nuclear import, no gene assigned.
- atp c10h12n5o13p3 [cytosol] <=> atp c10h12n5o13p3 [nucleus]. ATP diffusion in nucleus, no gene assigned.
- biocyt c [cytosol] <=> biocyt c [nucleus]. biocytin transport, nuclear, no gene assigned.
- biotin [cytosol] <=> biotin [nucleus]. Biotin transport, nuclear, no gene assigned.
- choline c5h14no [cytosol] <=> choline c5h14no [nucleus]. Choline transport, nuclear through pores, no gene assigned.
- cmp-n-acetylneuraminate [nucleus] => cmp-n-acetylneuraminate [cytosol]. CMP-Sia nuclear export, no gene assigned.
- coenzyme a [cytosol] <=> coenzyme a [nucleus]. coenzyme A transport, nuclear, no gene assigned.
- ctp c9h12n3o14p3 [cytosol] <=> ctp c9h12n3o14p3 [nucleus]. CTP diffusion in nucleus, no gene assigned.
- cytidine [cytosol] <=> cytidine [nucleus]. cytidine transport in nucleus, no gene assigned.
- datp c10h12n5o12p3 [cytosol] <=> datp c10h12n5o12p3 [nucleus]. dATP diffusion in nucleus, no gene assigned.
- dctp c9h12n3o13p3 [cytosol] <=> dctp c9h12n3o13p3 [nucleus]. dCTP diffusion in nucleus, no gene assigned.
- dgtp c10h12n5o13p3 [cytosol] <=> dgtp c10h12n5o13p3 [nucleus]. dGTP diffusion in nucleus, no gene assigned.
- didp; 2'-deoxyinosine-5'-diphosphate(3-) [cytosol] <=> didp; 2'-deoxyinosine-5'-diphosphate(3-) [nucleus]. dIDP nuclear transport, no gene assigned.
- ditp(4-) [cytosol] <=> ditp(4-) [nucleus]. dITP nuclear transport, no gene assigned.
- deamino-nad+ [cytosol] <=> deamino-nad+ [nucleus]. dNAD transport, nuclear trhough pore, no gene assigned.
- dtdp c10h13n2o11p2 [cytosol] <=> dtdp c10h13n2o11p2 [nucleus]. dTDP nuclear transport, no gene assigned.
- dttp c10h13n2o14p3 [cytosol] <=> dttp c10h13n2o14p3 [nucleus]. dTTP diffusion in nucleus, no gene assigned.
- dudp c9h11n2o11p2 [cytosol] <=> dudp c9h11n2o11p2 [nucleus]. dUDP nuclear transport, no gene assigned.
- dump c9h11n2o8p [cytosol] <=> dump c9h11n2o8p [nucleus]. dUMP nuclear transport, no gene assigned.
- deoxyuridine [cytosol] <=> deoxyuridine [nucleus]. deoxyuridine transport in nucleus, no gene assigned.
- formate [cytosol] <=> formate [nucleus]. Formate transport, nuclear, no gene assigned.
- gmp c10h12n5o8p [cytosol] <=> gmp c10h12n5o8p [nucleus]. GMP nuclear transport, no gene assigned.
- gtp c10h12n5o14p3 [cytosol] <=> gtp c10h12n5o14p3 [nucleus]. GTP diffusion in nucleus, no gene assigned.
- hydrogen peroxide [cytosol] <=> hydrogen peroxide [nucleus]. hydrogen peroxide nuclear transport, no gene assigned.
- h2o [nucleus] <=> h2o [cytosol]. H2O transport, nuclear, no gene assigned.
- proton + o2 + nicotinamide adenine dinucleotide phosphate - reduced + 5,8,11,14,17-eicosapentenoic acid => h2o + nicotinamide adenine dinucleotide phosphate + 18r-hepe in the cytosol. Prostaglandin-Endoperoxide Synthase, encoded by G_100751220 or G_100770867.
- deoxycytidine [cytosol] <=> deoxycytidine [nucleus]. HMR 8476, no gene assigned.
- idp c10h11n4o11p2 [cytosol] <=> idp c10h11n4o11p2 [nucleus]. IDP nuclear transport, no gene assigned.
- itp c10h11n4o14p3 [cytosol] <=> itp c10h11n4o14p3 [nucleus]. ITP nuclear transport, no gene assigned.
- l-lysinium(1+) [cytosol] <=> l-lysinium(1+) [nucleus]. L-lysine transport, nuclear, no gene assigned.
- myo-inositol 1,3,4,5,6-pentakisphosphate(10-) [cytosol] <=> myo-inositol 1,3,4,5,6-pentakisphosphate(10-) [nucleus]. inositol 1,3,4,5,6-pentakisphosphate nuclear transport (diffusion), no gene assigned.
- 1d-myo-inositol 1,4-bisphosphate [cytosol] <=> 1d-myo-inositol 1,4-bisphosphate [nucleus]. inositol 1,4-bisphosphate nuclear transport (diffusion), no gene assigned.
- 1d-myo-inositol 1-phosphate(2-) [cytosol] <=> 1d-myo-inositol 1-phosphate(2-) [nucleus]. inositol 1-phosphate nuclear transport (diffusion), no gene assigned.
- Phytic acid [cytosol] <=> Phytic acid [nucleus]. inositol hexakisphosphate nuclear transport (diffusion), no gene assigned.
- nicotinamide adenine dinucleotide [nucleus] <=> nicotinamide adenine dinucleotide [cytosol]. NAD transport, nuclear through pores, no gene assigned.
- ammonium [cytosol] <=> ammonium [nucleus]. ammonia nuclear transport, no gene assigned.
- nicotinate d-ribonucleotide [cytosol] <=> nicotinate d-ribonucleotide [nucleus]. NICRNT transport, nuclear trhough pore, no gene assigned.
- nmn c11h14n2o8p [cytosol] <=> nmn c11h14n2o8p [nucleus]. NMN transport, nuclear through pore, no gene assigned.
- superoxide anion [cytosol] <=> superoxide anion [nucleus]. superoxide anion transport via diffusion (nucleus), no gene assigned.
- o2 [cytosol] <=> o2 [nucleus]. O2 nuclear transport, no gene assigned.
- phosphatidate(2-) [cytosol] <=> phosphatidate(2-) [nucleus]. phosphatidate transport, nuclear, no gene assigned.
- 1-phosphatidyl-1d-myo-inositol(1-) [cytosol] <=> 1-phosphatidyl-1d-myo-inositol(1-) [nucleus]. phosphatidylinositol nuclear transport (diffusion), no gene assigned.
- phosphatidylinositol 4,5-bisphosphate [cytosol] <=> phosphatidylinositol 4,5-bisphosphate [nucleus]. phosphatidylinositol 4,5-bisphosphate nuclear transport (diffusion), no gene assigned.
- 1-phosphatidyl-1d-myo-inositol 4-phosphate(3-) [cytosol] <=> 1-phosphatidyl-1d-myo-inositol 4-phosphate(3-) [nucleus]. phosphatidylinositol 4-phosphate nuclear transport (diffusion), no gene assigned.
- peptidyl-l-lysine [extracellular space] <=> peptidyl-l-lysine [nucleus]. peptide (lysine) nuclear transport via diffusion, no gene assigned.
- phosphate [nucleus] <=> phosphate [cytosol]. phosphate transport, nuclear, no gene assigned.
- 5 diphosphoinositol pentakisphosphate c6h6o27p7 [cytosol] <=> 5 diphosphoinositol pentakisphosphate c6h6o27p7 [nucleus]. 5-diphosphatidylinositol pentakisphosphate nuclear transport (diffusion), no gene assigned.
- inorganic triphosphate [cytosol] <=> triphosphate(4-) [nucleus]. Inorganic triphosphate transport through nuclear pore, no gene assigned.
- ump c9h11n2o9p [cytosol] <=> ump c9h11n2o9p [nucleus]. UMP nuclear transport, no gene assigned.
- uridine [cytosol] <=> uridine [nucleus]. Uridine transport in nucleus, no gene assigned.
- Uridine 5'-triphosphate [cytosol] <=> Uridine 5'-triphosphate [nucleus]. UTP diffusion in nucleus, no gene assigned.
- diphosphate [cytosol] <=> diphosphate [nucleus]. Transport reaction, no gene assigned.
- sphinganine c18h40no2 [cytosol] <=> sphinganine [nucleus]. Sphinganine Intracellular Transport, no gene assigned.
- sphingosine cytosol [cytosol] <=> sphingosine [nucleus]. Sphingosine Intracellular Transport, no gene assigned.
- n-acetylneuraminosyl-d-galactosyl-n-acetyl-d-galactosaminyl-(n-acetylneuraminosyl)-d-galactosyl-d-glucosylceramide dianion [cytosol] => n-acetylneuraminosyl-d-galactosyl-n-acetyl-d-galactosaminyl-(n-acetylneuraminosyl)-d-galactosyl-d-glucosylceramide dianion [nucleus]. Transport of Gd1A, no gene assigned.